Leptolyngbya_sp.O-77 (paromita98/RECONSTRUCTION-OF-GENOME-SCALE-METABOLIC-MODEL): dopamine degradation
Organism: an organism or community that the file does not name
41 reactions and 12 genes.

reaction | equation | compartment | EC | gene rule | PMID
2,5-dioxopentanoate:NADP+ 5-oxidoreductase | H2O + NADP + 2,5-Dioxopentanoate ⇌ 2 H+ + 2-Oxoglutarate + NADPH | cytosol | 1.2.1.26 | NZ_AP017367_1_1610147_1608759 or NZ_AP017367_1_2937659_2939098 or NZ_AP017367_1_3377048_3378463 or NZ_AP017367_1_3406301_3404772 or NZ_AP017367_1_834829_833447 | -
Acetaldehyde:NAD+ oxidoreductase | H2O + NAD + Acetaldehyde → 2 H+ + NADH + Acetate | cytosol | 1.2.1.5 | NZ_AP017367_1_1610147_1608759 or NZ_AP017367_1_2937653_2939086 or NZ_AP017367_1_3377051_3378466 or NZ_AP017367_1_3406301_3404772 or NZ_AP017367_1_834829_833447 | -
3-aminopropanal:NAD+ oxidoreductase | 2 H+ + NADH + beta-Alanine ⇌ H2O + NAD + 3-Aminopropanal | cytosol | 1.2.1.5 | NZ_AP017367_1_1610147_1608759 or NZ_AP017367_1_2937653_2939086 or NZ_AP017367_1_3377051_3378466 or NZ_AP017367_1_3406301_3404772 or NZ_AP017367_1_834844_833453 | -
D-Glyceraldehyde:NAD+ oxidoreductase | H2O + NAD + D-Glyceraldehyde → 2 H+ + NADH + Glycerate | cytosol | 1.2.1.3, 1.1.1.70 | NZ_AP017367_1_1610147_1608759 or NZ_AP017367_1_2937653_2939086 or NZ_AP017367_1_3377048_3378463 or NZ_AP017367_1_3406301_3404772 or NZ_AP017367_1_834829_833447 | -
4-Aminobutyraldehyde:NAD+ oxidoreductase | H2O + NADP + 4-Aminobutanal → 2 H+ + NADPH + GABA | cytosol | 1.2.1.3, 1.1.1.70 | NZ_AP017367_1_1610147_1608759 or NZ_AP017367_1_2937653_2939086 or NZ_AP017367_1_3377048_3378463 or NZ_AP017367_1_3406301_3404772 or NZ_AP017367_1_834829_833447 | -
Tryptamine:oxygen oxidoreductase(deaminating)(flavin-containing) | H2O + O2 + Tryptamine → NH3 + H2O2 + Indoleacetaldehyde | cytosol | 1.4.3.22 | NZ_AP017367_1_2337807_2335879 or NZ_AP017367_1_3913643_3914974 | -
Indole-3-acetaldehyde:NAD+ oxidoreductase | H2O + NAD + Indoleacetaldehyde ⇌ 2 H+ + NADH + Indoleacetate | cytosol | 1.2.1.3, 1.1.1.70 | NZ_AP017367_1_1610147_1608759 or NZ_AP017367_1_2937653_2939086 or NZ_AP017367_1_3377048_3378463 or NZ_AP017367_1_3406301_3404772 or NZ_AP017367_1_834829_833447 | -
Tyramine:oxygen oxidoreductase(deaminating)(flavin-containing) | H2O + O2 + Tyramine → NH3 + H2O2 + 4-Hydroxyphenylacetaldehyde | cytosol | 1.4.3.21, 1.4.3.4, 1.4.3.9 | NZ_AP017367_1_2337807_2335879 or NZ_AP017367_1_3913643_3914974 | -
Aminoacetone:oxygen oxidoreductase(deaminating)(flavin-containing) | H2O + O2 + Aminoacetone → NH3 + 2-Oxopropanal + H2O2 | cytosol | 1.4.3.21, 1.4.3.4, 1.4.3.9 | NZ_AP017367_1_2337807_2335879 or NZ_AP017367_1_3913643_3914974 | -
4-[(1R)-2-Amino-1-hydroxyethyl]-1,2-benzenediol:oxygen oxidoreductase(deaminating)(flavin-containing) | H2O + O2 + Arterenol → NH3 + H2O2 + 3,4-Dihydroxymandelaldehyde | cytosol | 1.4.3.21, 1.4.3.4, 1.4.3.9 | NZ_AP017367_1_2337807_2335879 or NZ_AP017367_1_3913643_3914974 | -
3,4-Dihydroxymandelaldehyde:NAD+ oxidoreductase | H2O + NAD + 3,4-Dihydroxymandelaldehyde ⇌ 2 H+ + NADH + Dihydroxymandelic acid | cytosol | 1.2.1.5 | NZ_AP017367_1_1610147_1608759 or NZ_AP017367_1_2937653_2939086 or NZ_AP017367_1_3377051_3378466 or NZ_AP017367_1_3406301_3404772 or NZ_AP017367_1_834829_833447 | -
4-aminobutanal:NAD+ 1-oxidoreductase | H2O + NAD + 4-Aminobutanal → 2 H+ + NADH + GABA | cytosol | 1.2.1.19, 1.5.1.35 | NZ_AP017367_1_1610147_1608759 or NZ_AP017367_1_2937653_2939086 or NZ_AP017367_1_3377048_3378463 or NZ_AP017367_1_3406301_3404772 or NZ_AP017367_1_834844_833453 | -
Phenethylamine:oxygen oxidoreductase (deaminating) | H2O + O2 + Phenethylamine → NH3 + H2O2 + alpha-Tolualdehyde | cytosol | 1.4.3.21, 1.4.3.4, 1.4.3.9 | NZ_AP017367_1_2337807_2335879 or NZ_AP017367_1_3913643_3914974 | -
5-Hydroxytryptamine:oxygen oxidoreductase(deaminating)(flavin-containing) | H2O + O2 + Serotonin → NH3 + H2O2 + 5-Hydroxyindoleacetaldehyde | cytosol | 1.4.3.21, 1.4.3.4, 1.4.3.9 | NZ_AP017367_1_2337807_2335879 or NZ_AP017367_1_3913643_3914974 | -
5-Hydroxyindoleacetaldehyde:NAD+ oxidoreductase | H2O + NAD + 5-Hydroxyindoleacetaldehyde ⇌ 2 H+ + NADH + 5-Hydroxyindoleacetate | cytosol | 1.2.1.3, 1.1.1.70 | NZ_AP017367_1_1610147_1608759 or NZ_AP017367_1_2937653_2939086 or NZ_AP017367_1_3377048_3378463 or NZ_AP017367_1_3406301_3404772 or NZ_AP017367_1_834829_833447 | -
4-[(1R)-1-Hydroxy-2-(methylamino)ethyl]-1,2-benzenediol:oxygen oxidoreductase(deaminating)(flavin-containing) | H2O + O2 + L-Adrenaline → H2O2 + Methanamine + 3,4-Dihydroxymandelaldehyde | cytosol | 1.4.3.21, 1.4.3.4, 1.4.3.9 | NZ_AP017367_1_2337807_2335879 or NZ_AP017367_1_3913643_3914974 | -
2-Propyn-1-al:NAD+ oxidoreductase | H2O + NAD + 2-Propyn-1-al ⇌ 2 H+ + NADH + Propynoate | cytosol | 1.2.1.3, 1.1.1.70 | NZ_AP017367_1_1610147_1608759 or NZ_AP017367_1_2937653_2939086 or NZ_AP017367_1_3377048_3378463 or NZ_AP017367_1_3406301_3404772 or NZ_AP017367_1_834829_833447 | -
D-Glucuronolactone:NAD+ oxidoreductase | 2 H2O + NAD + Glucurone → 3 H+ + NADH + D-Glucarate | cytosol | 1.2.1.3, 1.1.1.70 | NZ_AP017367_1_1610147_1608759 or NZ_AP017367_1_2937653_2939086 or NZ_AP017367_1_3377048_3378463 or NZ_AP017367_1_3406301_3404772 or NZ_AP017367_1_834829_833447 | -
4-Trimethylammoniobutanal:NAD+ 1-oxidoreductase | H2O + NAD + 4-Trimethylammoniobutanal ⇌ 2 H+ + NADH + gamma-butyrobetaine | cytosol | 1.2.1.47 | NZ_AP017367_1_1610186_1608744 or NZ_AP017367_1_2937653_2939086 or NZ_AP017367_1_3377036_3378457 or NZ_AP017367_1_3406301_3404772 or NZ_AP017367_1_834829_833447 | -
(S)-Methylmalonate semialdehyde:NAD+ oxidoreductase | H2O + NAD + 3-Oxo-2-methylpropanoate ⇌ 2 H+ + NADH + Methylmalonate | cytosol | 1.2.1.3, 1.1.1.70 | NZ_AP017367_1_1610147_1608759 or NZ_AP017367_1_2937653_2939086 or NZ_AP017367_1_3377048_3378463 or NZ_AP017367_1_3406301_3404772 or NZ_AP017367_1_834829_833447 | -
N-Acetylputrescine:oxygen oxidoreductase(deaminating)(flavin-containing) | H2O + O2 + N-Acetylputrescine → NH3 + H2O2 + N4-Acetylaminobutanal | cytosol | 1.4.3.21, 1.4.3.4, 1.4.3.9 | NZ_AP017367_1_2337807_2335879 or NZ_AP017367_1_3913643_3914974 | -
N4-Acetylaminobutanal:NAD+ oxidoreductase | H2O + NAD + N4-Acetylaminobutanal ⇌ 2 H+ + NADH + 4-Acetamidobutanoate | cytosol | 1.2.1.3, 1.1.1.70 | NZ_AP017367_1_1610147_1608759 or NZ_AP017367_1_2937653_2939086 or NZ_AP017367_1_3377048_3378463 or NZ_AP017367_1_3406301_3404772 or NZ_AP017367_1_834829_833447 | -
Imidazole acetaldehyde:NAD+ oxidoreductase | H2O + NAD + Imidazole acetaldehyde ⇌ 2 H+ + NADH + 4-Imidazoleacetate | cytosol | 1.2.1.3, 1.1.1.70 | NZ_AP017367_1_1610147_1608759 or NZ_AP017367_1_2937653_2939086 or NZ_AP017367_1_3377048_3378463 or NZ_AP017367_1_3406301_3404772 or NZ_AP017367_1_834829_833447 | -
4-(2-Aminoethyl)-1,2-benzenediol:oxygen oxidoreductase(deaminating)(flavin-containing) | H2O + O2 + Dopamine → NH3 + H2O2 + Protocatechuatealdehyde | cytosol | 1.4.3.21, 1.4.3.4, 1.4.3.9 | NZ_AP017367_1_2337807_2335879 or NZ_AP017367_1_3913643_3914974 | -
3,4-Dihydroxyphenylacetaldehyde:NAD+ oxidoreductase | H2O + NAD + Protocatechuatealdehyde ⇌ 2 H+ + NADH + Homoprotocatechuate | cytosol | 1.2.1.5 | NZ_AP017367_1_1610147_1608759 or NZ_AP017367_1_2937653_2939086 or NZ_AP017367_1_3377051_3378466 or NZ_AP017367_1_3406301_3404772 or NZ_AP017367_1_834844_833453 | -
3alpha,7alpha-Dihydroxy-5beta-cholestan-26-al:NAD+ oxidoreductase | H2O + NAD + 3alpha,7alpha-Dihydroxy-5beta-cholestan-26-al ⇌ 2 H+ + NADH + 3alpha,7alpha-Dihydroxy-5beta-cholestanate | cytosol | 1.2.1.3, 1.1.1.70 | NZ_AP017367_1_1610147_1608759 or NZ_AP017367_1_2937653_2939086 or NZ_AP017367_1_3377048_3378463 or NZ_AP017367_1_3406301_3404772 or NZ_AP017367_1_834829_833447 | -
N-Methylhistamine:oxygen oxidoreductase (deaminating) (copper-containing) | H2O + O2 + 3-Methylhistamine → NH3 + H2O2 + Methylimidazoleacetaldehyde | cytosol | 1.4.3.21, 1.4.3.4, 1.4.3.9 | NZ_AP017367_1_2337807_2335879 or NZ_AP017367_1_3913643_3914974 | -
3-Methoxytyramine:oxygen oxidoreductase (deaminating) (copper-containing) | H2O + O2 + 3-Methoxytyramine → NH3 + H2O2 + 3-Methoxy-4-hydroxyphenylacetaldehyde | cytosol | 1.4.3.21, 1.4.3.4, 1.4.3.9 | NZ_AP017367_1_2337807_2335879 or NZ_AP017367_1_3913643_3914974 | -
L-Normetanephrine:oxygen oxidoreductase (deaminating) (copper-containing) | H2O + O2 + L-Normetanephrine → NH3 + H2O2 + 3-Methoxy-4-hydroxyphenylglycolaldehyde | cytosol | 1.4.3.21, 1.4.3.4, 1.4.3.9 | NZ_AP017367_1_2337807_2335879 or NZ_AP017367_1_3913643_3914974 | -
3-Methoxy-4-hydroxyphenylglycolaldehyde:NAD+ oxidoreductase | H2O + NAD + 3-Methoxy-4-hydroxyphenylglycolaldehyde ⇌ 2 H+ + NADH + Vanillylmandelic acid | cytosol | 1.2.1.5 | NZ_AP017367_1_1610147_1608759 or NZ_AP017367_1_2937653_2939086 or NZ_AP017367_1_3377051_3378466 or NZ_AP017367_1_3406301_3404772 or NZ_AP017367_1_834829_833447 | -
L-Metanephrine:oxygen oxidoreductase (deaminating) (flavin-containing) | H2O + O2 + L-Metanephrine → H2O2 + Methanamine + 3-Methoxy-4-hydroxyphenylglycolaldehyde | cytosol | 1.4.3.21, 1.4.3.4, 1.4.3.9 | NZ_AP017367_1_2337807_2335879 or NZ_AP017367_1_3913643_3914974 | -
3-Hydroxykynurenamine:oxygen oxidoreductase(deaminating)(flavin-containing) | O2 + 3-Hydroxykynurenamine → NH3 + H2O2 + Quinoline-4,8-diol | cytosol | 1.4.3.21, 1.4.3.4, 1.4.3.9 | NZ_AP017367_1_2337807_2335879 or NZ_AP017367_1_3913643_3914974 | -
5-Hydroxykynurenamine:oxygen oxidoreductase(deaminating)(flavin-containing) | O2 + 5-Hydroxykynurenamine → NH3 + H2O2 + Quinoline-4,6-diol | cytosol | 1.4.3.21, 1.4.3.4, 1.4.3.9 | NZ_AP017367_1_2337807_2335879 or NZ_AP017367_1_3913643_3914974 | -
Chloroacetaldehyde:NAD+ oxidoreductase | H2O + NAD + 2-Chloroethanal ⇌ 2 H+ + NADH + Chloroacetic acid | cytosol | 1.2.1.3, 1.1.1.70 | NZ_AP017367_1_1610147_1608759 or NZ_AP017367_1_2937653_2939086 or NZ_AP017367_1_3377048_3378463 or NZ_AP017367_1_3406301_3404772 or NZ_AP017367_1_834829_833447 | -
Aldehyde:NAD+ oxidoreductase | H2O + NAD + Perillaldehyde ⇌ 2 H+ + NADH + Perillic acid | cytosol | 1.2.1.3, 1.1.1.70 | NZ_AP017367_1_1610147_1608759 or NZ_AP017367_1_2937653_2939086 or NZ_AP017367_1_3377048_3378463 or NZ_AP017367_1_3406301_3404772 or NZ_AP017367_1_834829_833447 | -
1-octanal dehydrogenase (NAD+) | H2O + NAD + octanal ⇌ 2 H+ + NADH + octanoate | cytosol | 1.2.1.3, 1.1.1.70 | NZ_AP017367_1_1610147_1608759 or NZ_AP017367_1_2937653_2939086 or NZ_AP017367_1_3377048_3378463 or NZ_AP017367_1_3406301_3404772 or NZ_AP017367_1_834829_833447 | -
fatty aldehyde dehydrogenase | H2O + NAD + 1-Octanal ⇌ 2 H+ + NADH + octanoate | cytosol | 1.2.1.3, 1.1.1.70 | NZ_AP017367_1_1610147_1608759 or NZ_AP017367_1_2937653_2939086 or NZ_AP017367_1_3377048_3378463 or NZ_AP017367_1_3406301_3404772 or NZ_AP017367_1_834829_833447 | -
didemethylcitalopram:oxygen oxidoreductase(deaminating)(flavin-containing) | H2O + O2 + Didemethylcitalopram → NH3 + H2O2 + Citalopram aldehyde | cytosol | 1.4.3.21, 1.4.3.4, 1.4.3.9 | NZ_AP017367_1_2337807_2335879 or NZ_AP017367_1_3913643_3914974 | -
Citalopram:oxygen oxidoreductase(deaminating)(flavin-containing) | H2O + O2 + Citalopram → H2O2 + (CH3)2NH + Citalopram aldehyde | cytosol | 1.4.3.21, 1.4.3.4, 1.4.3.9 | NZ_AP017367_1_2337807_2335879 or NZ_AP017367_1_3913643_3914974 | -
Demethylcitalopram:oxygen oxidoreductase(deaminating)(flavin-containing) | H2O + O2 + Demethylcitalopram → H2O2 + Methanamine + Citalopram aldehyde | cytosol | 1.4.3.21, 1.4.3.4, 1.4.3.9 | NZ_AP017367_1_2337807_2335879 or NZ_AP017367_1_3913643_3914974 | -
3-Butyn-1-al:NAD+ oxidoreductase | H2O + NAD + 3-Butyn-1-al ⇌ 2 H+ + NADH + 3-Butynoate | cytosol | 1.2.1.3, 1.1.1.70 | NZ_AP017367_1_1610147_1608759 or NZ_AP017367_1_2937653_2939086 or NZ_AP017367_1_3377048_3378463 or NZ_AP017367_1_3406301_3404772 or NZ_AP017367_1_834829_833447 | -

Genes: NZ_AP017367_1_1610147_1608759, NZ_AP017367_1_2937659_2939098, NZ_AP017367_1_3377048_3378463, NZ_AP017367_1_3406301_3404772, NZ_AP017367_1_834829_833447, NZ_AP017367_1_2937653_2939086, NZ_AP017367_1_3377051_3378466, NZ_AP017367_1_834844_833453, NZ_AP017367_1_2337807_2335879, NZ_AP017367_1_3913643_3914974, NZ_AP017367_1_1610186_1608744, NZ_AP017367_1_3377036_3378457